Glyoxylate and dicarboxylate metabolism in Bacteroides nordii
Subsystem of 291645.0 (lanl/friendlyNets), a genome-scale metabolic model of Bacteroides nordii. It holds 8 reactions and 7 genes.
The model file names no subsystems; reactions are grouped by the subsystem or pathway that their identifiers have in BiGG, VMH, KEGG or MetaCyc, so a group may be only a fragment of its pathway.

1. hydrogen-peroxide:hydrogen-peroxide oxidoreductase, EC 1.11.1.21, 1.11.1.6
   2 H2O + O2 -> 2 H2O2  (cytosol)
   Genes: WP_007484712.1

2. 4-hydroxy-2-oxoglutarate glyoxylate-lyase (pyruvate-forming), EC 4.1.3.16, 4.1.3.42
   4-Hydroxy-2-oxoglutarate <-> Pyruvate + Glyoxalate  (cytosol)
   Genes: K8P02_RS06170 and K8P02_RS06170

3. Glycolate:NADP+ oxidoreductase, EC 1.1.1.26, 1.1.1.79
   Glycolate + NADP <-> Glyoxalate + NADPH + H+  (cytosol)
   Genes: K8P02_RS01985 or K8P02_RS01985

4. Glycolate:NAD+ oxidoreductase, EC 1.1.1.26, 1.1.1.29, 1.1.99.14
   NAD + Glycolate <-> NADH + Glyoxalate + H+  (cytosol)
   Genes: K8P02_RS01985

5. glyoxylate carboxy-lyase (dimerizing; tartronate-semialdehyde-forming), EC 4.1.1.47
   2 Glyoxalate + H+ -> CO2 + Tartronate semialdehyde  (cytosol)

6. hydroxypyruvate aldose-ketose-isomerase, EC 5.3.1.22
   Tartronate semialdehyde -> Hydroxypyruvate  (cytosol)

7. 10-Formyltetrahydrofolate amidohydrolase, EC 3.5.1.10
   H2O + 10-Formyltetrahydrofolate -> Formate + H+ + Tetrahydrofolate  (cytosol)
   Genes: purU

8. 2-Phosphoglycolate phosphohydrolase, EC 3.1.3.18
   2-Phosphoglycolate + H2O -> Phosphate + Glycolate  (cytosol)
   Genes: WP_234130747.1 or WP_002562662.1 or WP_007484319.1